A KEGG organism pathway
Organism: Methylosinus sporium (Prokaryotes > Bacteria > Alphaproteobacteria > Methylosinus)
Genes are placed on KEGG's reference pathway by orthology. The organism may not use every step.
Only part of this genome's gene assignments is listed here.

Reaction sequence 1 (genes listed for only part of it)
1. Pyruvate => (S)-2-Acetolactate. (S)-2-Acetolactate + CO2 <=> 2 Pyruvate (R00226, EC 2.2.1.6). Catalysed by acetolactate synthase I/III small subunit: ilvN (MSP5_003337).
2. (S)-2-Acetolactate <=> 3-Hydroxy-3-methyl-2-oxobutanoic acid (R05071, EC 1.1.1.86). Catalysed by ketol-acid reductoisomerase: ilvC (MSP5_003336).
3. 3-Hydroxy-3-methyl-2-oxobutanoic acid => (R)-2,3-Dihydroxy-3-methylbutanoate. (R)-2,3-Dihydroxy-3-methylbutanoate + NADP+ <=> 3-Hydroxy-3-methyl-2-oxobutanoic acid + NADPH + H+ (R04440, EC 1.1.1.86). Catalysed by ketol-acid reductoisomerase: ilvC.
  Alternative to steps 2-3: (S)-2-Acetolactate => (R)-2,3-Dihydroxy-3-methylbutanoate. (R)-2,3-Dihydroxy-3-methylbutanoate + NADP+ <=> (S)-2-Acetolactate + NADPH + H+ (R04439, EC 1.1.1.86). Catalysed by ketol-acid reductoisomerase: ilvC.
4. (R)-2,3-Dihydroxy-3-methylbutanoate => 3-Methyl-2-oxobutanoic acid. (R)-2,3-Dihydroxy-3-methylbutanoate <=> 3-Methyl-2-oxobutanoic acid + H2O (R04441, EC 4.2.1.9). Catalysed by dihydroxy-acid dehydratase: ilvD (MSP5_000406).
5. 3-Methyl-2-oxobutanoic acid <=> L-Valine. Reaction R01214.
6. New starting compound: 2-Oxobutanoate => (S)-2-Aceto-2-hydroxybutanoate. Pyruvate + 2-Oxobutanoate <=> (S)-2-Aceto-2-hydroxybutanoate + CO2 (R08648, EC 2.2.1.6). Catalysed by acetolactate synthase I/III small subunit: ilvN.
7. (S)-2-Aceto-2-hydroxybutanoate <=> (R)-3-Hydroxy-3-methyl-2-oxopentanoate (R05069, EC 1.1.1.86). Catalysed by ketol-acid reductoisomerase: ilvC.
8. (R)-3-Hydroxy-3-methyl-2-oxopentanoate => (R)-2,3-Dihydroxy-3-methylpentanoate. (R)-2,3-Dihydroxy-3-methylpentanoate + NADP+ <=> (R)-3-Hydroxy-3-methyl-2-oxopentanoate + NADPH + H+ (R05068, EC 1.1.1.86). Catalysed by ketol-acid reductoisomerase: ilvC.
9. (R)-2,3-Dihydroxy-3-methylpentanoate => (S)-3-Methyl-2-oxopentanoic acid. (R)-2,3-Dihydroxy-3-methylpentanoate <=> (S)-3-Methyl-2-oxopentanoic acid + H2O (R05070, EC 4.2.1.9). Catalysed by dihydroxy-acid dehydratase: ilvD.
10. (S)-3-Methyl-2-oxopentanoic acid <=> L-Isoleucine. Reaction R02199.

Reaction sequence 2 (genes listed for only part of it)
1. Oxaloacetate + Acetyl-CoA => Citrate. Citrate + CoA <=> Acetyl-CoA + H2O + Oxaloacetate (R00351, EC 2.3.3.1). Catalysed by citrate synthase: gltA (MSP5_000490).
2. Citrate => Isocitrate. Citrate <=> cis-Aconitate + H2O (R01325, EC 4.2.1.3). Catalysed by aconitate hydratase A / 2-methylisocitrate dehydratase: acnA (MSP5_002654). Then: Isocitrate <=> cis-Aconitate + H2O (R01900, EC 4.2.1.3). Catalysed by aconitate hydratase A / 2-methylisocitrate dehydratase: acnA. Alternatively: Citrate <=> Isocitrate (R01324, EC 4.2.1.3). Catalysed by aconitate hydratase A / 2-methylisocitrate dehydratase: acnA.
3. Isocitrate => 2-Oxoglutarate. Reaction R01899 then R00268 or R00267 or R00709.

Reaction sequence 3
1. 3-Methyl-2-oxobutanoic acid + Acetyl-CoA => alpha-Isopropylmalate. alpha-Isopropylmalate + CoA <=> Acetyl-CoA + 3-Methyl-2-oxobutanoic acid + H2O (R01213, EC 2.3.3.13). Catalysed by 2-isopropylmalate synthase: MSP5_002656.
2. alpha-Isopropylmalate => (2R,3S)-3-Isopropylmalate. alpha-Isopropylmalate <=> 2-Isopropylmaleate + H2O (R03968, EC 4.2.1.33). Catalysed by 3-isopropylmalate/(R)-2-methylmalate dehydratase large subunit: leuC (MSP5_001508); 3-isopropylmalate/(R)-2-methylmalate dehydratase small subunit: leuD (MSP5_002790). Then: (2R,3S)-3-Isopropylmalate <=> 2-Isopropylmaleate + H2O (R04001, EC 4.2.1.33). Catalysed by 3-isopropylmalate/(R)-2-methylmalate dehydratase large subunit: leuC; 3-isopropylmalate/(R)-2-methylmalate dehydratase small subunit: leuD.
3. (2R,3S)-3-Isopropylmalate => 4-Methyl-2-oxopentanoate. (2R,3S)-3-Isopropylmalate + NAD+ <=> (2S)-2-Isopropyl-3-oxosuccinate + NADH + H+ (R04426, EC 1.1.1.85). Catalysed by 3-isopropylmalate dehydrogenase: leuB (MSP5_002549). Then: 4-Methyl-2-oxopentanoate + CO2 <=> (2S)-2-Isopropyl-3-oxosuccinate (R01652). Non-enzymatic.

Reaction sequence 4 (genes listed for only part of it)
1. L-Glutamate => N-Acetyl-L-glutamate. Reaction R00259.
2. N-Acetyl-L-glutamate => N-Acetyl-L-glutamate 5-phosphate. ATP + N-Acetyl-L-glutamate <=> ADP + N-Acetyl-L-glutamate 5-phosphate (R02649, EC 2.7.2.8). Catalysed by acetylglutamate kinase: argB (MSP5_003081).
3. N-Acetyl-L-glutamate 5-phosphate => N-Acetyl-L-glutamate 5-semialdehyde. N-Acetyl-L-glutamate 5-semialdehyde + Orthophosphate + NADP+ <=> N-Acetyl-L-glutamate 5-phosphate + NADPH + H+ (R03443, EC 1.2.1.38). Catalysed by N-acetyl-gamma-glutamyl-phosphate reductase: argC (MSP5_001392).
4. N-Acetyl-L-glutamate 5-semialdehyde => N-Acetylornithine. Reaction R02283.
5. N-Acetylornithine => L-Ornithine. N-Acetylornithine + H2O <=> Acetate + L-Ornithine (R00669, EC 3.5.1.16). Catalysed by acetylornithine deacetylase: argE (MSP5_000268).

Reaction sequence 5 (genes listed for only part of it)
1. Pyruvate => (R)-2-Methylmalate. Reaction R07399.
2. (R)-2-Methylmalate => 2-Methylmaleate. (R)-2-Methylmalate <=> 2-Methylmaleate + H2O (R03896, EC 4.2.1.35). Catalysed by 3-isopropylmalate/(R)-2-methylmalate dehydratase large subunit: leuC; 3-isopropylmalate/(R)-2-methylmalate dehydratase small subunit: leuD.
3. 2-Methylmaleate => D-erythro-3-Methylmalate. 2-Methylmaleate + H2O <=> D-erythro-3-Methylmalate (R03898, EC 4.2.1.35). Catalysed by 3-isopropylmalate/(R)-2-methylmalate dehydratase large subunit: leuC; 3-isopropylmalate/(R)-2-methylmalate dehydratase small subunit: leuD.
4. D-erythro-3-Methylmalate => 2-Oxobutanoate. 2-Oxobutanoate + CO2 + NADH + H+ <=> D-erythro-3-Methylmalate + NAD+ (R00994, EC 1.1.1.85). Catalysed by 3-isopropylmalate dehydrogenase: leuB.

Further reactions
  Links 2-Oxoglutarate + L-Phenylalanine and L-Glutamate + Phenylpyruvate. L-Phenylalanine + 2-Oxoglutarate <=> Phenylpyruvate + L-Glutamate (R00694, EC 2.6.1.1). Catalysed by aspartate aminotransferase: MSP5_000576.
  Links 2-Oxoglutarate + L-Tyrosine and L-Glutamate + 3-(4-Hydroxyphenyl)pyruvate. L-Tyrosine + 2-Oxoglutarate <=> 3-(4-Hydroxyphenyl)pyruvate + L-Glutamate (R00734, EC 2.6.1.1). Catalysed by aspartate aminotransferase: MSP5_000576.
  2-Oxoglutarate => Succinyl-CoA. 2-Oxoglutarate + CoA + NAD+ <=> Succinyl-CoA + CO2 + NADH + H+ (R08549, EC 1.2.1.105). Catalysed by 2-oxoglutarate dehydrogenase E1 component: MSP5_001771; dihydrolipoyl dehydrogenase: lpdA (MSP5_000076), lpdA (MSP5_002921); 2-oxoglutarate dehydrogenase E2 component (dihydrolipoamide succinyltransferase): odhB (MSP5_001770).
  2-Oxoadipate => Glutaryl-CoA. 2-Oxoadipate + CoA + NAD+ <=> Glutaryl-CoA + CO2 + NADH + H+ (R01933, EC 1.2.1.-). Catalysed by dihydrolipoyl dehydrogenase: lpdA; 2-oxoglutarate dehydrogenase E2 component (dihydrolipoamide succinyltransferase): odhB.
  Pyruvate => Acetyl-CoA. Pyruvate + CoA + NAD+ <=> Acetyl-CoA + CO2 + NADH + H+ (R00209, EC 1.2.1.104). Catalysed by pyruvate dehydrogenase E1 component subunit alpha: pdhA (MSP5_001270); dihydrolipoyl dehydrogenase: lpdA; pyruvate dehydrogenase E2 component (dihydrolipoyllysine-residue acetyltransferase): MSP5_001268.
  3-Methyl-2-oxobutanoic acid => 2-Methylpropanoyl-CoA. 3-Methyl-2-oxobutanoic acid + CoA + NAD+ <=> 2-Methylpropanoyl-CoA + CO2 + NADH + H+ (R01210, EC 1.2.1.25). Catalysed by 2-oxoisovalerate dehydrogenase E1 component subunit alpha: pdhA (MSP5_002502); dihydrolipoyl dehydrogenase: lpdA.
  (S)-3-Methyl-2-oxopentanoic acid => (S)-2-Methylbutanoyl-CoA. (S)-3-Methyl-2-oxopentanoic acid + CoA + NAD+ <=> (S)-2-Methylbutanoyl-CoA + CO2 + NADH + H+ (R03171, EC 1.2.1.25). Catalysed by 2-oxoisovalerate dehydrogenase E1 component subunit alpha: pdhA; dihydrolipoyl dehydrogenase: lpdA.
  Oxaloacetate <=> L-Aspartate. L-Aspartate + 2-Oxoglutarate <=> Oxaloacetate + L-Glutamate (R00355, EC 2.6.1.1). Catalysed by aspartate aminotransferase: MSP5_000576.
  alpha-Isopropylmalate => (2R,3S)-3-Isopropylmalate. (2R,3S)-3-Isopropylmalate <=> alpha-Isopropylmalate (R10170, EC 4.2.1.33). Catalysed by 3-isopropylmalate/(R)-2-methylmalate dehydratase large subunit: leuC; 3-isopropylmalate/(R)-2-methylmalate dehydratase small subunit: leuD.
  (2R,3S)-3-Isopropylmalate => 4-Methyl-2-oxopentanoate. (2R,3S)-3-Isopropylmalate + NAD+ <=> 4-Methyl-2-oxopentanoate + CO2 + NADH + H+ (R10052, EC 1.1.1.85). Catalysed by 3-isopropylmalate dehydrogenase: leuB.
  4-Methyl-2-oxopentanoate => 3-Methylbutanoyl-CoA. 4-Methyl-2-oxopentanoate + CoA + NAD+ <=> 3-Methylbutanoyl-CoA + CO2 + NADH + H+ (R01651, EC 1.2.1.25). Catalysed by 2-oxoisovalerate dehydrogenase E1 component subunit alpha: pdhA; dihydrolipoyl dehydrogenase: lpdA.
  2-(2'-Methylthio)ethylmalic acid <=> 3-(2'-Methylthio)ethylmalic acid (R08620, EC 4.2.1.170). Catalysed by 3-isopropylmalate/(R)-2-methylmalate dehydratase large subunit: leuC.
  2-(3'-Methylthio)propylmalic acid <=> 3-(3'-Methylthio)propylmalic acid (R08624, EC 4.2.1.170). Catalysed by 3-isopropylmalate/(R)-2-methylmalate dehydratase large subunit: leuC.
  2-(4'-Methylthio)butylmalic acid <=> 3-(4'-Methylthio)butylmalic acid (R08628, EC 4.2.1.170). Catalysed by 3-isopropylmalate/(R)-2-methylmalate dehydratase large subunit: leuC.
  2-(5'-Methylthio)pentylmalic acid <=> 3-(5'-Methylthio)pentylmalic acid (R08634, EC 4.2.1.170). Catalysed by 3-isopropylmalate/(R)-2-methylmalate dehydratase large subunit: leuC.
  2-(6'-Methylthio)hexylmalic acid <=> 3-(6'-Methylthio)hexylmalic acid (R08641, EC 4.2.1.170). Catalysed by 3-isopropylmalate/(R)-2-methylmalate dehydratase large subunit: leuC.
  2-(7'-Methylthio)heptylmalic acid <=> 3-(7'-Methylthio)heptylmalic acid (R08645, EC 4.2.1.170). Catalysed by 3-isopropylmalate/(R)-2-methylmalate dehydratase large subunit: leuC.

This pathway is 2-Oxocarboxylic acid metabolism - Methylosinus sporium.
KEGG pathway mspr01210
Class: Pathway map

Modules complete in this genome
  Valine/isoleucine biosynthesis, pyruvate => valine / 2-oxobutanoate => isoleucine (M00019)
  Ornithine biosynthesis, glutamate => ornithine (M00028)
  Citrate cycle, first carbon oxidation, oxaloacetate => 2-oxoglutarate (M00010)
  Citrate cycle, second carbon oxidation, 2-oxoglutarate => oxaloacetate (M00011)
  Leucine biosynthesis, 2-oxoisovalerate => 2-oxoisocaproate (M00432)
